Glyoxylate and dicarboxylate metabolism in Gardnerella pickettii JCP8017B
Subsystem of 1261063.4 (emmamglass/Gardnerella_Pangenome), a genome-scale metabolic model of Gardnerella pickettii JCP8017B. It holds 4 reactions and 5 genes.
The model file names no subsystems; reactions are grouped by the subsystem or pathway that their identifiers have in BiGG, VMH, KEGG or MetaCyc, so a group may be only a fragment of its pathway.
The model names genes by KEGG entries, such as gvh:HMPREF9231_0751. These are probably homologs, not this organism's own genes.

- 2-Phosphoglycolate + H2O → Glycolate + Phosphate in the cytosol. Phosphoglycolate Phosphatase, Glyoxysomal (EC 3.1.3.18), encoded by gvh:HMPREF9231_0751 or acac:EYQ97_09225 or cgy:CGLY_10085.
- 1,2-Ethanediol + NAD ⇌ Glycolaldehyde + NADH + H+ in the cytosol. 1,2-Ethanediol:Nad+ Oxidoreductase (EC 1.1.1.77), encoded by gvh:HMPREF9231_0868.
- H2O + 10-Formyltetrahydrofolate ⇌ Formate + H+ + Tetrahydrofolate in the cytosol. Formyltetrahydrofolate Hydrolase (EC 3.5.1.10), encoded by hae:halTADL_3051.
- NAD + Glycine + Tetrahydrofolate ⇌ NADH + CO2 + NH3 + 5-10-Methylenetetrahydrofolate in the cytosol. glycine synthase (EC 1.4.4.2, 1.8.1.4, 2.1.2.10), no gene assigned.